Propanoate metabolism in Enterococcus faecalis TX1302
Subsystem of AGORA2 Enterococcus faecalis TX1302, a genome-scale metabolic model of Enterococcus faecalis TX1302, version 2.01. It holds 4 reactions and 4 genes.

1. Acetoacetyl Coenzyme A:Acetate Coa-Transferase (AACOAT), EC 6.2.1.16
   Acetoacetate + ATP + CoA -> Acetoacetyl-CoA + AMP + Diphosphate  (cytosol)
   Genes: unknown gene and HMPREF9516_RS04030
   Rhea 16120; KEGG R01357; MetaNetX MNXR95136

2. 2-Oxobutanoate formate lyase (OBTFL), EC 2.3.1.54
   2-Oxobutanoate + CoA -> Formate + Propanoyl-CoA  (cytosol)
   Genes: HMPREF9516_RS14720
   MetaNetX MNXR3938

3. Phosphate acetyltransferase (PTA2), EC 2.3.1.8
   phosphate + Propanoyl-CoA -> CoA + Propanoyl phosphate  (cytosol)
   Genes: HMPREF9516_RS09055
   MetaNetX MNXR4501

4. Propionate kinase (PPAKr), EC 2.7.2.1
   ADP + Propanoyl phosphate <-> ATP + Propionate  (cytosol)
   Genes: HMPREF9516_RS16495
   MetaNetX MNXR4375